One subsystem of AGORA2 Escherichia coli DEC14B, a genome-scale metabolic model of Escherichia coli DEC14B, version 2.01: 16 reactions and 20 genes.

- ATP + 5-Phospho-alpha-D-ribose 1-diphosphate → Diphosphate + 1-(5-Phosphoribosyl)-ATP in the cytosol. ATP phosphoribosyltransferase (EC 2.4.2.17), encoded by 868202.3.2562_1.peg.
- Water + 1-(5-Phosphoribosyl)-ATP → proton + Diphosphate + 1-(5-Phosphoribosyl)-AMP in the cytosol. phosphoribosyl-ATP pyrophosphatase (EC 3.6.1.31), encoded by 868202.3.2569_5_4.peg.
- Water + 1-(5-Phosphoribosyl)-AMP → 1-(5-Phosphoribosyl)-5-[(5-phosphoribosylamino)methylideneamino]imidazole-4-carboxamide in the cytosol. phosphoribosyl-AMP cyclohydrolase (EC 3.5.4.19), encoded by 868202.3.2569_5_4.peg.
- 1-(5-Phosphoribosyl)-5-[(5-phosphoribosylamino)methylideneamino]imidazole-4-carboxamide ⇌ 5-[(5-phospho-1-deoxyribulos-1-ylamino)methylideneamino]-1-(5-phosphoribosyl)imidazole-4-carboxamide in the cytosol. 1-(5-phosphoribosyl)-5-[(5-phosphoribosylamino)methylideneamino)imidazole-4-carboxamide isomerase (EC 5.3.1.16), encoded by 868202.3.2567_6.peg.
- L-glutamine + 5-[(5-phospho-1-deoxyribulos-1-ylamino)methylideneamino]-1-(5-phosphoribosyl)imidazole-4-carboxamide → 5-Amino-1-(5-Phospho-D-ribosyl)imidazole-4-carboxamide + D-erythro-1-(Imidazol-4-yl)glycerol 3-phosphate + L-glutamate + proton in the cytosol. Imidazole-glycerol-3-phosphate synthase (EC 2.4.2.-), encoded by 868202.3.2566_7.peg.
- D-erythro-1-(Imidazol-4-yl)glycerol 3-phosphate → Water + 3-(Imidazol-4-yl)-2-oxopropyl phosphate in the cytosol. imidazoleglycerol-phosphate dehydratase (EC 4.2.1.19), encoded by 868202.3.2565_11_8.peg.
- 2-Oxoglutarate + L-Histidinol phosphate ⇌ L-glutamate + 3-(Imidazol-4-yl)-2-oxopropyl phosphate in the cytosol. Histidinol-phosphate aminotransferase (EC 2.6.1.9), encoded by 868202.3.2564_9.peg.
- N-Formimidoyl-L-glutamate + Water + proton → Formamide + L-glutamate in the cytosol. formimidoylglutamase (EC 3.5.3.8), encoded by BE76_RS02140 or BE76_RS27195.
- Water + L-Histidinol phosphate → L-Histidinol + hydrogenphosphate in the cytosol. histidinol-phosphatase (EC 3.1.3.15), encoded by 868202.3.2565_11_8.peg.
- Water + L-Histidinol + 2 Nicotinamide adenine dinucleotide → 3 proton + L-histidine + 2 Nicotinamide adenine dinucleotide - reduced in the cytosol. histidinol dehydrogenase (EC 1.1.1.23), encoded by 868202.3.2563_15.peg.
- proton + L-histidine → Carbon dioxide + Histamine in the cytosol. Histidine Decarboxylase (EC 4.1.1.22, 4.1.1.28), encoded by WP_001005579.1 or BE76_RS02400.
- L-Histidinol + Nicotinamide adenine dinucleotide ⇌ proton + L-Histidinal + Nicotinamide adenine dinucleotide - reduced in the cytosol. L-histidinol:NAD+ oxidoreductase, encoded by (BE76_RS12355 or WP_001413482.1) or (BE76_RS12355 or WP_001413482.1).
- Water + L-Histidinal + Nicotinamide adenine dinucleotide → 2 proton + L-histidine + Nicotinamide adenine dinucleotide - reduced in the cytosol. L-histidinal:NAD+ oxidoreductase, encoded by (BE76_RS12355 or WP_001413482.1) or (WP_001413482.1 or BE76_RS12355).
- Water + imidazole-4-acetaldehyde + Nicotinamide adenine dinucleotide → 2 proton + imidazol-4-ylacetate + Nicotinamide adenine dinucleotide - reduced in the cytosol. Imidazole Acetaldeyde Dehydrogenase (EC 1.2.1.3), encoded by WP_000153502.1 or WP_000115957.1 or WP_000183978.1 or WP_001075690.1.
- Water + Indole-3-acetamide → indole-3-acetate + Ammonium in the cytosol. iad[c] amidohydrolase (EC 3.5.1.4), encoded by BE76_RS21840.
- Water + N-Formyl-L-aspartate ⇌ L-aspartate + Formate in the cytosol. N-Formyl-L-aspartate amidohydrolase, encoded by WP_001439607.1 or BE76_RS13590.

Subsystem: Histidine metabolism